Organism: Mus musculus
Category: Metabolic
Propagated by homology from PW020674

## Description
A triglyceride (TG, triacylglycerol, TAG, or triacylglyceride) is an ester derived from glycerol and three fatty acids. Triglycerides are the main constituents of body fat in humans and other animals, as well as vegetable fat. They are also present in the blood to enable the bidirectional transference of adipose fat and blood glucose from the liver, and are a major component of human skin oils. (Wikipedia) De novo biosynthesis of triglycerides is also known as the phosphatidic acid pathway, and it is mainly associated with the liver and adipose tissue. All membrane-localized enzymes are coloured dark green in the image. First, dihydroxyacetone phosphate (or glycerone phosphate) from glycolysis is used by the cytosolic enzyme glycerol-3-phosphate dehydrogenase [NAD(+)] to synthesize sn-glycerol 3-phosphate. Second, the mitochondrial outer membrane enzyme glycerol-3-phosphate acyltransferase esterifies an acyl-group to the sn-1 position of sn-glycerol 3-phosphate to form 1-acyl-sn-glycerol 3-phosphate (lysophosphatidic acid or LPA). The next three steps are localized to the endoplasmic reticulum membrane. The enzyme 1-acyl-sn-glycerol-3-phosphate acyltransferase converts LPA into phosphatidic acid (1,2-diacyl-sn-glycerol 3-phosphate) by esterifying an acyl-group to the sn-2 position of the glycerol backbone. Next, magnesium-dependent phosphatidate phosphatase catalyzes the conversion of phosphatidic acid into diacylglycerol. Last, the enzyme diacylglycerol O-acyltransferase synthesizes triacylglycerol from diacylglycerol and a fatty acyl-CoA.

## Proteins
Glycerol-3-phosphate dehydrogenase [NAD(+)], cytoplasmic (Gpd1, P13707)

## Metabolites
Coenzyme A; DG(22:0/24:1(15Z)/0:0); Dihydroxyacetone phosphate; Docosadienoyl-CoA; Docosanoyl-CoA; Glycerol 3-phosphate; Hydrogen Ion; LysoPA(22:0/0:0); NAD; NADH; Nervonoyl-CoA; PA(22:0/24:1(15Z)); Phosphate; TG(22:0/24:1(15Z)/22:2(13Z,16Z)); Water

## Reactions among these elements
1. Dihydroxyacetone phosphate + NADH => Glycerol 3-phosphate + NAD; enzyme: Glycerol-3-phosphate dehydrogenase [NAD(+)], cytoplasmic (Gpd1)
2. Docosanoyl-CoA + Glycerol 3-phosphate => Coenzyme A + LysoPA(22:0/0:0); enzyme: Glycerol-3-phosphate acyltransferase (Gpam)
3. LysoPA(22:0/0:0) + Nervonoyl-CoA => Coenzyme A + PA(22:0/24:1(15Z)); enzyme: 1-Acyl-sn-glycerol-3-phosphate acyltransferase (Agpat2)
4. PA(22:0/24:1(15Z)) + Water => DG(22:0/24:1(15Z)/0:0) + Phosphate; enzyme: Phosphatidate phosphatase (Lpin1)
5. DG(22:0/24:1(15Z)/0:0) + Docosadienoyl-CoA => TG(22:0/24:1(15Z)/22:2(13Z,16Z)) + Coenzyme A; enzyme: Diacylglycerol O-acyltransferase

Pathway: De Novo Triacylglycerol Biosynthesis TG(22:0/24:1(15Z)/22:2(13Z,16Z)) (PW135849)